# Inositol phosphate metabolism - Dechloromonas sp. TW-R-39-2
KEGG pathway dech00562
Organism: Dechloromonas sp. TW-R-39-2 (Prokaryotes > Bacteria > Betaproteobacteria > Dechloromonas)
The steps and any description are KEGG's general ones. This genome's genes are matched to them by orthology.
Class: Metabolism > Carbohydrate metabolism

Reactions
- 1D-myo-Inositol 3-phosphate => myo-Inositol. 1D-myo-Inositol 3-phosphate + H2O <=> myo-Inositol + Orthophosphate (R01187, EC 3.1.3.25). Catalysed by myo-inositol-1(or 4)-monophosphatase: GBK02_08665.
- Inositol 1-phosphate => myo-Inositol. Inositol 1-phosphate + H2O <=> myo-Inositol + Orthophosphate (R01185, EC 3.1.3.25). Catalysed by myo-inositol-1(or 4)-monophosphatase: GBK02_08665.
- Glycerone phosphate => D-Glyceraldehyde 3-phosphate. D-Glyceraldehyde 3-phosphate <=> Glycerone phosphate (R01015, EC 5.3.1.1). Catalysed by triosephosphate isomerase (TIM): GBK02_13470.
- myo-Inositol 4-phosphate => myo-Inositol. myo-Inositol 4-phosphate + H2O <=> myo-Inositol + Orthophosphate (R01186, EC 3.1.3.25). Catalysed by myo-inositol-1(or 4)-monophosphatase: GBK02_08665.
